Pathway: Aminoacyl-tRNA biosynthesis - Colwellia sp. PAMC 20917
KEGG pathway coz00970
Organism: Colwellia sp. PAMC 20917 (Prokaryotes > Bacteria > other Gammaproteobacteria > Colwellia)
Genes are placed on KEGG's reference pathway by orthology. The organism may not use every step.
Class: Genetic Information Processing > Translation

Reactions
L-Tyrosine => L-Tyrosyl-tRNA(Tyr). ATP + L-Tyrosine + tRNA(Tyr) <=> AMP + Diphosphate + L-Tyrosyl-tRNA(Tyr) (R02918, EC 6.1.1.1). Catalysed by tyrosyl-tRNA synthetase: A3Q34_12210.
L-Alanine => L-Alanyl-tRNA. ATP + L-Alanine + tRNA(Ala) <=> AMP + Diphosphate + L-Alanyl-tRNA (R03038, EC 6.1.1.7). Catalysed by alanyl-tRNA synthetase: A3Q34_14365.
L-Arginine => L-Arginyl-tRNA(Arg). ATP + L-Arginine + tRNA(Arg) <=> AMP + Diphosphate + L-Arginyl-tRNA(Arg) (R03646, EC 6.1.1.19). Catalysed by arginyl-tRNA synthetase: A3Q34_14640.
L-Asparagine => L-Asparaginyl-tRNA(Asn). ATP + L-Asparagine + tRNA(Asn) <=> AMP + Diphosphate + L-Asparaginyl-tRNA(Asn) (R03648, EC 6.1.1.22). Catalysed by asparaginyl-tRNA synthetase: A3Q34_00350.
L-Cysteine => L-Cysteinyl-tRNA(Cys). ATP + L-Cysteine + tRNA(Cys) <=> AMP + Diphosphate + L-Cysteinyl-tRNA(Cys) (R03650, EC 6.1.1.16). Catalysed by cysteinyl-tRNA synthetase: cysS (A3Q34_04510).
L-Glutamine => Glutaminyl-tRNA. ATP + L-Glutamine + tRNA(Gln) <=> AMP + Diphosphate + Glutaminyl-tRNA (R03652, EC 6.1.1.18). Catalysed by glutaminyl-tRNA synthetase: A3Q34_03075.
Glycine => Glycyl-tRNA(Gly). ATP + Glycine + tRNA(Gly) <=> AMP + Diphosphate + Glycyl-tRNA(Gly) (R03654, EC 6.1.1.14). Catalysed by glycyl-tRNA synthetase alpha chain: A3Q34_10400; glycyl-tRNA synthetase beta chain: glyS (A3Q34_10395).
L-Histidine => L-Histidyl-tRNA(His). ATP + L-Histidine + tRNA(His) <=> AMP + Diphosphate + L-Histidyl-tRNA(His) (R03655, EC 6.1.1.21). Catalysed by histidyl-tRNA synthetase: A3Q34_07540.
L-Isoleucine => L-Isoleucyl-tRNA(Ile). ATP + L-Isoleucine + tRNA(Ile) <=> AMP + Diphosphate + L-Isoleucyl-tRNA(Ile) (R03656, EC 6.1.1.5). Catalysed by isoleucyl-tRNA synthetase: ileS (A3Q34_05720).
L-Leucine => L-Leucyl-tRNA. ATP + L-Leucine + tRNA(Leu) <=> AMP + Diphosphate + L-Leucyl-tRNA (R03657, EC 6.1.1.4). Catalysed by leucyl-tRNA synthetase: leuS (A3Q34_15155).
L-Lysine => L-Lysyl-tRNA. ATP + L-Lysine + tRNA(Lys) <=> AMP + Diphosphate + L-Lysyl-tRNA (R03658, EC 6.1.1.6). Catalysed by lysyl-tRNA synthetase, class II: A3Q34_14525.
L-Methionine => L-Methionyl-tRNA. ATP + L-Methionine + tRNA(Met) <=> AMP + Diphosphate + L-Methionyl-tRNA (R03659, EC 6.1.1.10). Catalysed by methionyl-tRNA synthetase: metG (A3Q34_18025).
L-Methionyl-tRNA + 10-Formyltetrahydrofolate <=> Tetrahydrofolate + N-Formylmethionyl-tRNA (R03940, EC 2.1.2.9). Catalysed by methionyl-tRNA formyltransferase: fmt (A3Q34_10310).
L-Phenylalanine => L-Phenylalanyl-tRNA(Phe). ATP + L-Phenylalanine + tRNA(Phe) <=> AMP + Diphosphate + L-Phenylalanyl-tRNA(Phe) (R03660, EC 6.1.1.20). Catalysed by phenylalanyl-tRNA synthetase alpha chain: A3Q34_01435; phenylalanyl-tRNA synthetase beta chain: pheT (A3Q34_01430).
L-Proline => L-Prolyl-tRNA(Pro). ATP + L-Proline + tRNA(Pro) <=> AMP + Diphosphate + L-Prolyl-tRNA(Pro) (R03661, EC 6.1.1.15). Catalysed by prolyl-tRNA synthetase: A3Q34_02920.
L-Serine => L-Seryl-tRNA(Ser). ATP + L-Serine + tRNA(Ser) <=> AMP + Diphosphate + L-Seryl-tRNA(Ser) (R03662, EC 6.1.1.11). Catalysed by seryl-tRNA synthetase: A3Q34_00295.
L-Threonine => L-Threonyl-tRNA(Thr). ATP + L-Threonine + tRNA(Thr) <=> AMP + Diphosphate + L-Threonyl-tRNA(Thr) (R03663, EC 6.1.1.3). Catalysed by threonyl-tRNA synthetase: thrS (A3Q34_01470).
L-Tryptophan => L-Tryptophanyl-tRNA(Trp). ATP + L-Tryptophan + tRNA(Trp) <=> AMP + Diphosphate + L-Tryptophanyl-tRNA(Trp) (R03664, EC 6.1.1.2). Catalysed by tryptophanyl-tRNA synthetase: A3Q34_12495.
L-Valine => L-Valyl-tRNA(Val). ATP + L-Valine + tRNA(Val) <=> AMP + Diphosphate + L-Valyl-tRNA(Val) (R03665, EC 6.1.1.9). Catalysed by valyl-tRNA synthetase: A3Q34_13565.
L-Aspartate => L-Aspartyl-tRNA(Asp). tRNA(Asp) + L-Aspartate + ATP <=> L-Aspartyl-tRNA(Asp) + Diphosphate + AMP (R05577, EC 6.1.1.12). Catalysed by aspartyl-tRNA synthetase: A3Q34_16170.
L-Glutamate => L-Glutamyl-tRNA(Glu). tRNA(Glu) + L-Glutamate + ATP <=> L-Glutamyl-tRNA(Glu) + Diphosphate + AMP (R05578, EC 6.1.1.17). Catalysed by glutamyl-tRNA synthetase: A3Q34_02720.
L-Serine => L-Seryl-tRNA(Sec). ATP + L-Serine + tRNA(Sec) <=> AMP + Diphosphate + L-Seryl-tRNA(Sec) (R08218, EC 6.1.1.11). Catalysed by seryl-tRNA synthetase: A3Q34_00295.

Other genes on the map
A3Q34_05610: tRNA-Ala [K14218]
A3Q34_08880: tRNA-Ala [K14218]
A3Q34_10175: tRNA-Ala [K14218]
A3Q34_12050: tRNA-Ala [K14218]
A3Q34_18045: tRNA-Ala [K14218]
A3Q34_03950: tRNA-Arg [K14219]
A3Q34_07430: tRNA-Arg [K14219]
A3Q34_09575: tRNA-Arg [K14219]
A3Q34_14380: tRNA-Arg [K14219]
A3Q34_14385: tRNA-Arg [K14219]
A3Q34_14390: tRNA-Arg [K14219]
A3Q34_17370: tRNA-Asn [K14220]
A3Q34_17375: tRNA-Asn [K14220]
A3Q34_17380: tRNA-Asn [K14220]
A3Q34_02565: tRNA-Asp [K14221]
A3Q34_02570: tRNA-Asp [K14221]
A3Q34_02575: tRNA-Asp [K14221]
A3Q34_02580: tRNA-Asp [K14221]
A3Q34_01200: tRNA-Cys [K14222]
A3Q34_15385: tRNA-Gln [K14223]
A3Q34_15395: tRNA-Gln [K14223]
A3Q34_15400: tRNA-Gln [K14223]
A3Q34_18050: tRNA-Glu [K14224]
A3Q34_18055: tRNA-Glu [K14224]
A3Q34_18060: tRNA-Glu [K14224]
A3Q34_18065: tRNA-Glu [K14224]
A3Q34_01185: tRNA-Gly [K14225]
A3Q34_01190: tRNA-Gly [K14225]
A3Q34_01205: tRNA-Gly [K14225]
A3Q34_12380: tRNA-Gly [K14225]
A3Q34_03945: tRNA-His [K14226]
A3Q34_09730: tRNA-His [K14226]
A3Q34_10235: tRNA-Ile [K14227]
A3Q34_16665: tRNA-Ile [K14227]
A3Q34_01175: tRNA-Leu [K14228]
A3Q34_01180: tRNA-Leu [K14228]
A3Q34_01195: tRNA-Leu [K14228]
A3Q34_01970: tRNA-Leu [K14228]
A3Q34_13600: tRNA-Leu [K14228]
A3Q34_15390: tRNA-Leu [K14228]
A3Q34_15405: tRNA-Leu [K14228]
A3Q34_16225: tRNA-Lys [K14229]
A3Q34_16230: tRNA-Lys [K14229]
A3Q34_16235: tRNA-Lys [K14229]
A3Q34_16240: tRNA-Lys [K14229]
A3Q34_00090: tRNA-Met [K14230]
A3Q34_00095: tRNA-Met [K14230]
A3Q34_00100: tRNA-Met [K14230]
A3Q34_00105: tRNA-Met [K14230]
A3Q34_00110: tRNA-Met [K14230]
A3Q34_00115: tRNA-Met [K14230]
A3Q34_07845: tRNA-Met [K14230]
A3Q34_15410: tRNA-Met [K14230]
A3Q34_06745: tRNA-Phe [K14231]
A3Q34_06815: tRNA-Phe [K14231]
A3Q34_00530: tRNA-Pro [K14232]
A3Q34_03940: tRNA-Pro [K14232]
A3Q34_03955: tRNA-Pro [K14232]
A3Q34_00865: tRNA-Ser [K14233]
A3Q34_14375: tRNA-Ser [K14233]
A3Q34_16325: tRNA-Ser [K14233]
A3Q34_19400: tRNA-Ser [K14233]
A3Q34_06820: tRNA-Thr [K14234]
A3Q34_12370: tRNA-Thr [K14234]
A3Q34_12385: tRNA-Thr [K14234]
A3Q34_09005: tRNA-Trp [K14235]
A3Q34_14695: tRNA-Trp [K14235]
A3Q34_10160: tRNA-Tyr [K14236]
A3Q34_12375: tRNA-Tyr [K14236]
A3Q34_01500: tRNA-Val [K14237]
A3Q34_02725: tRNA-Val [K14237]
A3Q34_02730: tRNA-Val [K14237]
A3Q34_02735: tRNA-Val [K14237]
